One subsystem of m9-EX_glyc_e5.0-deletion_crpContext_Model (extrevaro/e-merlin), a genome-scale metabolic model of Escherichia coli str. K-12 substr. MG1655: 15 reactions and 14 genes.
The model file names no subsystems; reactions are grouped by the subsystem or pathway that their identifiers have in BiGG, VMH, KEGG or MetaCyc, so a group may be only a fragment of its pathway.

- H+ + 2 Pyruvate → (S)-2-Acetolactate + CO2 in the cytosol. Acetolactate synthase (EC 2.2.1.6), encoded by (ilvI [b0077] and ilvH [b0078]) or (ilvN [b3670] and ilvB [b3671]).
- (R)-2,3-Dihydroxy-3-methylbutanoate + NADP+ ⇌ (S)-2-Acetolactate + H+ + NADPH in the cytosol. Ketol-acid reductoisomerase (2,3-dihydroxy-3-methylbutanoate) (EC 1.1.1.383, 1.1.1.86), encoded by ilvC [b3774].
- (R)-2,3-Dihydroxy-3-methylbutanoate → 3-Methyl-2-oxobutanoate + H2O in the cytosol. Dihydroxy-acid dehydratase (2,3-dihydroxy-3-methylbutanoate) (EC 4.2.1.9), encoded by ilvD [b3771].
- 3-Methyl-2-oxobutanoate + Acetyl-CoA + H2O → 3-Carboxy-3-hydroxy-4-methylpentanoate + CoA + H+ in the cytosol. 2-isopropylmalate synthase (EC 2.3.3.13), encoded by leuA [b0074].
- 2-Isopropylmaleate + H2O ⇌ 3-Carboxy-3-hydroxy-4-methylpentanoate in the cytosol. 2-isopropylmalate hydratase (EC 4.2.1.33), encoded by leuD [b0071] and leuC [b0072].
- 2-Oxoglutarate + L-Valine ⇌ 3-Methyl-2-oxobutanoate + L-Glutamate in the cytosol. Valine transaminase (EC 2.6.1.42, 2.6.1.6), encoded by ilvE [b3770].
- 2-Oxoglutarate + L-Isoleucine ⇌ (S)-3-Methyl-2-oxopentanoate + L-Glutamate in the cytosol. Isoleucine transaminase (EC 2.6.1.42), encoded by ilvE [b3770].
- 4-Methyl-2-oxopentanoate + L-Glutamate → 2-Oxoglutarate + L-Leucine in the cytosol. Leucine transaminase (irreversible) (EC 2.6.1.42, 2.6.1.6, 2.6.1.67), encoded by ilvE [b3770] or tyrB [b4054].
- 3-Carboxy-2-hydroxy-4-methylpentanoate + NAD+ → 3-Carboxy-4-methyl-2-oxopentanoate + H+ + NADH in the cytosol. 3-isopropylmalate dehydrogenase (EC 1.1.1.85), encoded by leuB [b0073].
- 3-Carboxy-4-methyl-2-oxopentanoate + H+ → 4-Methyl-2-oxopentanoate + CO2 in the cytosol. 2-Oxo-4-methyl-3-carboxypentanoate decarboxylation (EC 1.1.1.85), spontaneous (no gene).
- 3-Carboxy-2-hydroxy-4-methylpentanoate ⇌ 2-Isopropylmaleate + H2O in the cytosol. 3-isopropylmalate dehydratase (EC 4.2.1.33), encoded by leuD [b0071] and leuC [b0072].
- L-Threonine → 2-Oxobutanoate + Ammonium in the cytosol. L-threonine deaminase (EC 4.3.1.19), encoded by tdcB [b3117] or ilvA [b3772].
- 2-Oxobutanoate + H+ + Pyruvate → (S)-2-Aceto-2-hydroxybutanoate + CO2 in the cytosol. 2-aceto-2-hydroxybutanoate synthase (EC 2.2.1.6), encoded by (ilvI [b0077] and ilvH [b0078]) or (ilvN [b3670] and ilvB [b3671]).
- (S)-2-Aceto-2-hydroxybutanoate + H+ + NADPH ⇌ (R)-2,3-Dihydroxy-3-methylpentanoate + NADP+ in the cytosol. Ketol-acid reductoisomerase (2-Acetolactate) (EC 1.1.1.86), encoded by ilvC [b3774].
- (R)-2,3-Dihydroxy-3-methylpentanoate → (S)-3-Methyl-2-oxopentanoate + H2O in the cytosol. Dihydroxy-acid dehydratase (2,3-dihydroxy-3-methylpentanoate) (EC 4.2.1.9), encoded by ilvD [b3771].

Subsystem: Valine, leucine, and isoleucine metabolism